AGORA2 Staphylococcus aureus M0104: Beta-alanine metabolism
Organism: Staphylococcus aureus M0104
4 reactions and 3 genes.

reaction | equation | compartment | EC | gene rule | PMID
Aminobutyraldehyde Dehydrogenase | 4-Aminobutanal + H2O + NAD+ => 4-Aminobutanoate + 2 H+ + NADH | cytosol | 1.2.1.-, 1.2.1.19, 1.2.1.3 | B952_RS17490 or B952_RS04700 | -
4-Aminobutyraldehyde:nad[c]+ oxidoreductase | 4-Aminobutanal + H2O + NADP+ <=> 4-Aminobutanoate + 2 H+ + NADPH | cytosol | 1.2.1.3 | B952_RS04700 or B952_RS17490 | -
Aspartate 1-Decarboxylase | L-aspartate + H+ => beta-alanine + CO2 | cytosol | 4.1.1.11, 4.1.1.15 | 1224919.3.580.peg | -
Beta-Aminopropion Aldehyde:NAD+ Oxidoreductase | beta-Aminopropion aldehyde + H2O + NAD+ => beta-alanine + 2 H+ + NADH | cytosol | - | B952_RS04700 or B952_RS17490 | -